Pyruvate metabolism in Homo sapiens
Subsystem of iPSC_DA (opencobra/cobratoolbox), a genome-scale metabolic model of Homo sapiens. It holds 10 reactions and 10 genes.

- H2O + (R)-S-Lactoylglutathionate -> H+ + (R)-Lactate + Reduced Glutathione in the mitochondrion. Hydroxyacylglutathione Hydrolase, Mitochondrial (EC 3.1.2.6), encoded by HAGH.
- NAD+ + (S)-Lactate <-> H+ + NADH + Pyruvate in the mitochondrion. L-Lactate Dehydrogenase (EC 1.1.1.27), encoded by (LDHA) or (LDHB) or (LDHD).
- Pyruvate + ATP + Bicarbonate -> H+ + ADP + Orthophosphate + Oxaloacetate in the mitochondrion. Pyruvate Carboxylase (EC 6.4.1.1), encoded by (PC) or (PC).
- 2 Ferricytochrome C [mitochondrion] + (S)-Lactate [cytosol] -> 2 H+ [cytosol] + Pyruvate [cytosol] + 2 Ferrocytochrome C [mitochondrion]. L-Lactate Dehydrogenase, Cytosolic/Mitochondrial, encoded by CYB5D1.
- NADP+ + (S)-Malate -> NADPH + CO2 + Pyruvate in the mitochondrion. Malic Enzyme (NADP), Mitochondrial (EC 1.1.1.40), encoded by (ME2) or (ME3).
- Glyceraldehyde 3-Phosphate -> Orthophosphate + Methylglyoxal in the cytosol. Methyglyoxylate Synthase 2 (from G3P), no gene assigned.
- Methylglyoxal + Reduced Glutathione -> (R)-S-Lactoylglutathionate in the cytosol. Lactoylglutathione Lyase (EC 4.4.1.5), encoded by GLO1.
- H2O + (R)-S-Lactoylglutathionate -> H+ + Reduced Glutathione + (R)-Lactate in the cytosol. Hydroxyacylglutathione Hydrolase (EC 3.1.2.6), encoded by (HAGH) or (HAGHL) or (HAGHL).
- 2 Ferricytochrome C [mitochondrion] + (R)-Lactate [cytosol] -> 2 H+ [cytosol] + Pyruvate [cytosol] + 2 Ferrocytochrome C [mitochondrion]. (R)-Lactate:Ferricytochrome-C 2-Oxidoreductase, encoded by LDHD or CYB5D1.
- Deoxyuridine-5?-Monophosphate [mitochondrion] -> Deoxyuridine-5?-Monophosphate [cytosol]. Transport Reaction, no gene assigned.

Genes: HAGH, LDHA, LDHB, LDHD, CYB5D1, ME2, ME3, PC, HAGHL, GLO1